119856.8 (emmamglass/PATHGENN): Biotin metabolism
Organism: Francisella tularensis subsp. tularensis
7 reactions and 9 genes.
The model file names no subsystems; reactions are grouped by the subsystem or pathway that their identifiers have in BiGG, VMH, KEGG or MetaCyc, so a group may be only a fragment of its pathway.
The model names genes by KEGG entries, such as ftd:AS84_1722. These are probably homologs, not this organism's own genes.

reaction | equation | compartment | EC | gene rule | PMID
Pimelyl-[Acyl-Carrier Protein] Methyl Ester Hydrolase | O-[S-(6-methoxycarbonylhexanoyl)pantetheine-4'-phosphoryl]-L-serine(1-) residue + H2O <=> 7-Hydroxy-7-oxoheptanoyl-[acyl-carrier protein] + Methanol | cytosol | 3.1.1.85 | ftd:AS84_1722 | -
6-Carboxyhexanoyl-Coa:L-Alanine C-Carboxyhexanoyltransferase (Decarboxylating) | Pimeloyl-CoA + L-Alanine + H+ <=> 8-Amino-7-oxononanoate + CoA + CO2 | cytosol | 2.3.1.47 | ftd:AS84_1726 or ptt:VY86_14285 | -
7,8-diaminonanoate transaminase | S-Adenosyl-L-methionine + 8-Amino-7-oxononanoate <=> S-Adenosyl-4-methylthio-2-oxobutanoate + 7-8-Diaminononanoate | cytosol | 2.6.1.62 | ftd:AS84_1724 | -
7,8-Diaminononanoate:carbon-dioxide cyclo-ligase | 7-8-Diaminononanoate + ATP + CO2 => Dethiobiotin + ADP + Phosphate + 3 H+ | cytosol | 6.3.3.3 | sgl:SG1466 | -
Biotin:CoA ligase (AMP-forming) | BIOT + ATP => Biotinyl-5-AMP + PPi | cytosol | 6.2.1.11, 6.3.4.10, 6.3.4.11 | ftd:AS84_110 or ftd:AS84_1728 | -
Biotinyl-5'-AMP:apo-[carboxylase] ligase (AMP-forming) | Apo-[carboxylase] + Biotinyl-5-AMP <=> AMP + 2 H+ + Holo-[carboxylase] | cytosol | 6.3.4.10, 6.3.4.11, 6.3.4.15 | ftd:AS84_110 or ftd:AS84_1728 | -
S-Adenosyl-L-Methionine:Malonyl-Coa O-Methyltransferase | S-Adenosyl-L-methionine + Malonyl-CoA <=> Malonyl-CoA methyl ester + S-Adenosyl-homocysteine | cytosol | 2.1.1.197 | ftd:AS84_247 or ftd:AS84_1727 | -